One subsystem of 17485 (SBRG/Pseudomonas_putida_GEMs), a genome-scale metabolic model of an organism or community that the file does not name: 13 reactions and 19 genes.
The model file names no subsystems; reactions are grouped by the subsystem or pathway that their identifiers have in BiGG, VMH, KEGG or MetaCyc, so a group may be only a fragment of its pathway.

reaction | equation | compartment | EC | gene rule | PMID
agmatine deaminase | Agmatine + H2O => N-Carbamoylputrescine + H+ + Ammonium | cytosol | 3.5.3.12 | 31800_02347 or 12633_00289 | -
N carbamoylputrescine amidohydrolase | N-Carbamoylputrescine + 2 H2O + 2 H+ => Bicarbonate + Ammonium + Putrescine | cytosol | 3.5.1.53 | PP_5340 | -
Cyanate lyase | Cyanate + H+ + Bicarbonate => Carbamate + CO2 | cytosol | - | 12633_01687 | -
allantoinase | Allantoin + H2O => Allantoate + H+ | cytosol | 3.5.2.5 | PP_4286 | -
Carbamate kinase | ATP + CO2 + Ammonium <=> ADP + Carbamoyl phosphate + 2 H+ | cytosol | 2.7.2.2 | 12633_01021 | -
carboxylic acid dissociation | CO2 + H2O <=> Carbonic acid | cytosol | 4.2.1.1 | PP_0100 | -
nitric oxide dioxygenase | NADH + 2 Nitric oxide + 2 O2 => H+ + NAD+ + 2 Nitrate | cytosol | 1.14.12.17 | 12633_00867 or 12633_04262 | -
nitrate reductase NADH | H+ + NADH + Nitrate => H2O + NAD+ + Nitrite | cytosol | 1.7.1.1 | PP_1703 or 12633_04347 | -
Ureidoglycolate hydrolase | H2O + 2 H+ + (-)-Ureidoglycolate => CO2 + Glyoxylate + 2 Ammonium | cytosol | 3.5.3.19 | PP_4288 | -
Tyramine:oxygen oxidoreductase(deaminating)(flavin-containing) (periplasm) | H2O + O2 + Tyramine => 4-Hydroxyphenylacetaldehyde + Hydrogen peroxide + Ammonium | compartment p | 1.4.3.21, 1.4.3.22, 1.4.3.4 | tynA [a17485_05565] and tynB [a17485_05563] | -
Formamidase | Formamide + H2O => Formate + H+ + Ammonium | cytosol | 3.5.1.49 | 31800_02109 | -
Glutamate dehydrogenase (NAD) | L-Glutamate + H2O + NAD+ => 2-Oxoglutarate + 2 H+ + NADH + Ammonia | cytosol | 1.4.1.2, 1.4.1.3, 1.4.1.4 | 12633_01586 | -
Glutamate synthase (NADPH) | 2-Oxoglutarate + L-Glutamine + H+ + NADPH => 2 L-Glutamate + NADP+ | chloroplast | 1.4.1.13 | 12633_00292 or 12633_04367 or 12633_03638 | -

Subsystem: Nitrogen metabolism